AGORA2 Staphylococcus aureus M1533: ROS detoxification
Organism: Staphylococcus aureus M1533
3 reactions and 8 genes.

- 2 H+ + 2 superoxide → Hydrogen peroxide + O2 in the cytosol. Superoxide Dismutase (EC 1.15.1.1), encoded by (UEI_RS09255 or UEI_RS15630) or (UEI_RS09255 or UEI_RS15630).
- Hydrogen peroxide + Reduced thioredoxin → 2 H2O + Oxidized thioredoxin in the cytosol. hydrogen peroxide reductase (thioredoxin) (EC 1.11.1.7), encoded by UEI_RS14150 or UEI_RS05705 or UEI_RS11265 or UEI_RS07250 or UEI_RS05735.
- 2 Hydrogen peroxide → 2 H2O + O2 in the cytosol. Hydrogen-Peroxide:Hydrogen-Peroxide Oxidoreductase Ec:1.11.1.6, encoded by UEI_RS08205.